One subsystem of Path2Models BMID000000141182, a genome-scale metabolic model of Sphaerochaeta pleomorpha (strain ATCC BAA-1885 / DSM 22778 / Grapes): 2 reactions and 1 gene.
The model assigns no subsystems; reactions are grouped by the KEGG pathway of their KEGG reaction, so a group may be only a fragment of its pathway. Arrows are two-way because the pipeline did not curate directions.

- H(+) + NADH(2-) + 1-naphthaldehyde <=> (1-naphthyl)methanol + NAD(+) in the intracellular. 1-hydroxymethylnaphthalene:NAD+ oxidoreductase (EC 1.1.1.1), encoded by SpiGrapes_1027.
- H(+) + NADH(2-) + 2-naphthaldehyde <=> (2-naphthyl)methanol + NAD(+) in the intracellular. (2-naphthyl)methanol:NAD+ oxidoreductase (EC 1.1.1.1, 1.1.1.90), encoded by SpiGrapes_1027.

Subsystem: Naphthalene degradation